One subsystem of SRR9275517.asm1 (Gibbons-Lab/2021_microbiome_course_data), a genome-scale metabolic model of an organism or community that the file does not name: 7 reactions and 11 genes.
The model file names no subsystems; reactions are grouped by the subsystem or pathway that their identifiers have in BiGG, VMH, KEGG or MetaCyc, so a group may be only a fragment of its pathway.

1. Alanine racemase, EC 5.1.1.1
   L-Alanine <-> D-Alanine  (cytosol)
   Genes: k141_14_106 or k141_38_355

2. L-alanine transaminase, EC 2.6.1.2
   2-Oxoglutarate + L-Alanine <-> L-Glutamate + Pyruvate  (cytosol)
   Genes: k141_24_181 or k141_26_56 or k141_35_58

3. Aspartate transaminase, EC 2.6.1.1
   2-Oxoglutarate + L-Aspartate <-> L-Glutamate + Oxaloacetate  (cytosol)
   Genes: k141_24_181 or k141_26_56 or k141_35_58 or k141_35_8

4. Aspartate racemase, EC 5.1.1.13
   D-Aspartate <-> L-Aspartate  (cytosol)
   Genes: k141_39_147

5. Asparagine synthase (glutamine-hydrolysing), EC 6.3.5.4
   L-Aspartate + ATP + L-Glutamine + H2O -> AMP + L-Asparagine + L-Glutamate + H+ + Diphosphate  (cytosol)
   Genes: k141_38_81 or k141_39_137

6. L-asparaginase, EC 3.5.1.1, 3.5.1.38, 3.5.5.4
   L-Asparagine + H2O -> L-Aspartate + Ammonium  (cytosol)
   Genes: k141_24_106 or k141_38_81 or k141_39_137 or k141_39_269

7. Asparagine synthetase, EC 6.3.1.1, 6.3.5.4
   L-Aspartate + ATP + Ammonium -> AMP + L-Asparagine + H+ + Diphosphate  (cytosol)
   Genes: k141_39_137

Genes: k141_14_106, k141_38_355, k141_24_181, k141_26_56, k141_35_58, k141_24_106, k141_38_81, k141_39_137, k141_39_269, k141_39_147, k141_35_8

Subsystem: Alanine and Aspartate Metabolism